1,3-propanediol biosynthesis (engineered) in an organism or community that the file does not name
Subsystem of P_copri_DSM18205 (cumbof/muODE), a genome-scale metabolic model of an organism or community that the file does not name. It holds 62 reactions and 6 genes.

1. ATP:D-glucose 6-phosphotransferase, EC 2.7.1.1, 2.7.1.2
   D-Glucose + ATP → H+ + ADP + D-glucose-6-phosphate  (cytosol)
   Genes: NZ_GG662014_1_391

2. D-glucose-6-phosphate aldose-ketose-isomerase, EC 5.3.1.9
   D-glucose-6-phosphate ⇌ D-fructose-6-phosphate  (cytosol)
   Genes: NZ_GG662013_1_168

3. ATP:D-fructose-6-phosphate 1-phosphotransferase, EC 2.7.1.11
   ATP + D-fructose-6-phosphate → H+ + ADP + D-fructose-1,6-bisphosphate  (cytosol)
   Genes: NZ_GG662006_1_232 or NZ_GG662008_1_14

4. D-fructose-1,6-bisphosphate D-glyceraldehyde-3-phosphate-lyase (glycerone-phosphate-forming), EC 4.1.2.13
   D-fructose-1,6-bisphosphate ⇌ Glycerone-phosphate + Glyceraldehyde3-phosphate  (cytosol)
   Genes: NZ_GG662012_1_144

5. sn-Glycerol-3-phosphate:NAD+ 2-oxidoreductase, EC 1.1.1.94
   H+ + NADH + Glycerone-phosphate → NAD + Glycerol-3-phosphate  (cytosol)
   Genes: NZ_GG662014_1_651

6. Sedoheptulose 1,7-bisphosphate D-glyceraldehyde-3-phosphate-lyase, EC 4.1.2.13
   Sedoheptulose 1,7-bisphosphate ⇌ Glycerone-phosphate + D-Erythrose4-phosphate  (cytosol)
   Genes: NZ_GG662012_1_144

7. D-Fructose 1-phosphate D-glyceraldehyde-3-phosphate-lyase, EC 4.1.2.13
   D-fructose-1-phosphate ⇌ Glycerone-phosphate + D-Glyceraldehyde  (cytosol)
   Genes: NZ_GG662012_1_144

8. beta-D-fructose-1,6-bisphosphate D-glyceraldehyde-3-phosphate-lyase (glycerone-phosphate-forming), EC 4.1.2.13
   1,6-di-O-phosphonato-beta-D-fructofuranose ⇌ Glycerone-phosphate + Glyceraldehyde3-phosphate  (cytosol)
   Genes: NZ_GG662012_1_144

9. CTP:D-fructose-6-phosphate 1-phosphotransferase, EC 2.7.1.11
   CTP + D-fructose-6-phosphate → H+ + CDP + D-fructose-1,6-bisphosphate  (cytosol)
   Genes: NZ_GG662006_1_232 or NZ_GG662008_1_14

10. UTP:D-fructose-6-phosphate 1-phosphotransferase, EC 2.7.1.11
   UTP + D-fructose-6-phosphate → H+ + UDP + D-fructose-1,6-bisphosphate  (cytosol)
   Genes: NZ_GG662006_1_232 or NZ_GG662008_1_14

11. ITP:D-fructose-6-phosphate 1-phosphotransferase, EC 2.7.1.11
   ITP + D-fructose-6-phosphate → H+ + IDP + D-fructose-1,6-bisphosphate  (cytosol)
   Genes: NZ_GG662006_1_232 or NZ_GG662008_1_14

12. beta-D-Glucose 6-phosphate ketol-isomerase, EC 5.3.1.9
   beta-D-Glucose 6-phosphate ⇌ D-fructose-6-phosphate  (cytosol)
   Genes: NZ_GG662013_1_168

13. alpha-D-Glucose 6-phosphate ketol-isomerase, EC 5.3.1.9
   D-glucose-6-phosphate ⇌ beta-D-Glucose 6-phosphate  (cytosol)
   Genes: NZ_GG662013_1_168

14. ITP:D-glucose 6-phosphotransferase, EC 2.7.1.1, 2.7.1.2
   D-Glucose + ITP → H+ + D-glucose-6-phosphate + IDP  (cytosol)
   Genes: NZ_GG662014_1_391

15. ATP:D-fructose 6-phosphotransferase, EC 2.7.1.1, 2.7.1.2
   ATP + D-Fructose → H+ + ADP + D-fructose-6-phosphate  (cytosol)
   Genes: NZ_GG662014_1_391

16. ITP:D-fructose 6-phosphotransferase, EC 2.7.1.1, 2.7.1.2
   ITP + D-Fructose → H+ + IDP + D-fructose-6-phosphate  (cytosol)
   Genes: NZ_GG662014_1_391

17. dATP:D-glucose 6-phosphotransferase, EC 2.7.1.1, 2.7.1.2
   D-Glucose + dATP → H+ + D-glucose-6-phosphate + dADP  (cytosol)
   Genes: NZ_GG662014_1_391

18. dATP:D-fructose 6-phosphotransferase, EC 2.7.1.1, 2.7.1.2
   D-Fructose + dATP → H+ + D-fructose-6-phosphate + dADP  (cytosol)
   Genes: NZ_GG662014_1_391

19. ATP:D-mannose 6-phosphotransferase, EC 2.7.1.1, 2.7.1.2
   ATP + D-Mannose → H+ + ADP + D-mannose-6-phosphate  (cytosol)
   Genes: NZ_GG662014_1_391

20. ITP:D-mannose 6-phosphotransferase, EC 2.7.1.1, 2.7.1.2
   ITP + D-Mannose → H+ + IDP + D-mannose-6-phosphate  (cytosol)
   Genes: NZ_GG662014_1_391

21. dATP:D-mannose 6-phosphotransferase, EC 2.7.1.1, 2.7.1.2
   dATP + D-Mannose → H+ + dADP + D-mannose-6-phosphate  (cytosol)
   Genes: NZ_GG662014_1_391

22. ATP:beta-D-glucose 6-phosphotransferase, EC 2.7.1.1, 2.7.1.2
   beta-D-Glucose + ATP → H+ + ADP + beta-D-Glucose 6-phosphate  (cytosol)
   Genes: NZ_GG662014_1_391

23. ATP:Sedoheptulose 7-phosphate 1-phosphotransferase, EC 2.7.1.11
   ATP + Sedoheptulose7-phosphate → H+ + ADP + Sedoheptulose 1,7-bisphosphate  (cytosol)
   Genes: NZ_GG662006_1_232 or NZ_GG662008_1_14

24. CTP:Sedoheptulose 7-phosphate 1-phosphotransferase, EC 2.7.1.11
   CTP + Sedoheptulose7-phosphate → H+ + CDP + Sedoheptulose 1,7-bisphosphate  (cytosol)
   Genes: NZ_GG662006_1_232 or NZ_GG662008_1_14

25. UTP:Sedoheptulose 7-phosphate 1-phosphotransferase, EC 2.7.1.11
   UTP + Sedoheptulose7-phosphate → H+ + UDP + Sedoheptulose 1,7-bisphosphate  (cytosol)
   Genes: NZ_GG662006_1_232 or NZ_GG662008_1_14

26. ITP:Sedoheptulose 7-phosphate 1-phosphotransferase, EC 2.7.1.11
   ITP + Sedoheptulose7-phosphate → H+ + IDP + Sedoheptulose 1,7-bisphosphate  (cytosol)
   Genes: NZ_GG662006_1_232 or NZ_GG662008_1_14

27. ATP:D-glucosamine 6-phosphotransferase, EC 2.7.1.1, 2.7.1.2
   ATP + GLUM → H+ + ADP + D-Glucosamine phosphate  (cytosol)
   Genes: NZ_GG662014_1_391

28. ITP:D-glucosamine 6-phosphotransferase, EC 2.7.1.1, 2.7.1.2
   ITP + GLUM → H+ + IDP + D-Glucosamine phosphate  (cytosol)
   Genes: NZ_GG662014_1_391

29. dATP:D-glucosamine 6-phosphotransferase, EC 2.7.1.1, 2.7.1.2
   dATP + GLUM → H+ + D-Glucosamine phosphate + dADP  (cytosol)
   Genes: NZ_GG662014_1_391

30. ATP:D-hexose 6-phosphotransferase, EC 2.7.1.1, 2.7.1.2
   ATP + D-Hexose → ADP + D-Hexose 6-phosphate  (cytosol)
   Genes: NZ_GG662014_1_391

31. ITP:D-hexose 6-phosphotransferase, EC 2.7.1.1, 2.7.1.2
   ITP + D-Hexose → IDP + D-Hexose 6-phosphate  (cytosol)
   Genes: NZ_GG662014_1_391

32. dATP:D-hexose 6-phosphotransferase, EC 2.7.1.1, 2.7.1.2
   dATP + D-Hexose → dADP + D-Hexose 6-phosphate  (cytosol)
   Genes: NZ_GG662014_1_391

33. ATP:D-hexose 6-phosphotransferase, EC 2.7.1.1, 2.7.1.2
   ATP + Sorbitol → H+ + ADP + Sorbitol 6-phosphate  (cytosol)
   Genes: NZ_GG662014_1_391

34. ITP:D-hexose 6-phosphotransferase, EC 2.7.1.1, 2.7.1.2
   ITP + Sorbitol → H+ + IDP + Sorbitol 6-phosphate  (cytosol)
   Genes: NZ_GG662014_1_391

35. dATP:D-hexose 6-phosphotransferase, EC 2.7.1.1, 2.7.1.2
   dATP + Sorbitol → H+ + dADP + Sorbitol 6-phosphate  (cytosol)
   Genes: NZ_GG662014_1_391

36. ATP:D-tagatose-6-phosphate 1-phosphotransferase, EC 2.7.1.11
   ATP + D-Tagatose 6-phosphate → H+ + ADP + D-Tagatose 1,6-biphosphate  (cytosol)
   Genes: NZ_GG662006_1_232 or NZ_GG662008_1_14

37. CTP:D-Tagatose 6-phosphate 1-phosphotransferase, EC 2.7.1.11
   CTP + D-Tagatose 6-phosphate → H+ + CDP + D-Tagatose 1,6-biphosphate  (cytosol)
   Genes: NZ_GG662006_1_232 or NZ_GG662008_1_14

38. UTP:D-Tagatose 6-phosphate 1-phosphotransferase, EC 2.7.1.11
   UTP + D-Tagatose 6-phosphate → H+ + UDP + D-Tagatose 1,6-biphosphate  (cytosol)
   Genes: NZ_GG662006_1_232 or NZ_GG662008_1_14

39. ITP:D-Tagatose 6-phosphate 1-phosphotransferase, EC 2.7.1.11
   ITP + D-Tagatose 6-phosphate → H+ + IDP + D-Tagatose 1,6-biphosphate  (cytosol)
   Genes: NZ_GG662006_1_232 or NZ_GG662008_1_14

40. ITP:D-glucose 6-phosphotransferase, EC 2.7.1.1, 2.7.1.2
   ITP + ALPHA-D-GLUCOSE → H+ + IDP + 6-O-phosphonato-alpha-D-glucopyranose  (cytosol)
   Genes: NZ_GG662014_1_391

41. alpha-D-Glucose 6-phosphate ketol-isomerase, EC 5.3.1.9
   6-O-phosphonato-alpha-D-glucopyranose ⇌ 6-O-phosphonato-beta-D-fructofuranose  (cytosol)
   Genes: NZ_GG662013_1_168

42. CTP:D-fructose-6-phosphate 1-phosphotransferase, EC 2.7.1.11
   CTP + 6-O-phosphonato-beta-D-fructofuranose → H+ + CDP + 1,6-di-O-phosphonato-beta-D-fructofuranose  (cytosol)
   Genes: NZ_GG662006_1_232 or NZ_GG662008_1_14

43. UTP:D-fructose-6-phosphate 1-phosphotransferase, EC 2.7.1.11
   UTP + 6-O-phosphonato-beta-D-fructofuranose → H+ + UDP + 1,6-di-O-phosphonato-beta-D-fructofuranose  (cytosol)
   Genes: NZ_GG662006_1_232 or NZ_GG662008_1_14

44. ITP:D-fructose-6-phosphate 1-phosphotransferase, EC 2.7.1.11
   ITP + 6-O-phosphonato-beta-D-fructofuranose → H+ + IDP + 1,6-di-O-phosphonato-beta-D-fructofuranose  (cytosol)
   Genes: NZ_GG662006_1_232 or NZ_GG662008_1_14

45. ATP:D-fructose-6-phosphate 1-phosphotransferase, EC 2.7.1.11
   ATP + 6-O-phosphonato-beta-D-fructofuranose → H+ + ADP + 1,6-di-O-phosphonato-beta-D-fructofuranose  (cytosol)
   Genes: NZ_GG662006_1_232 or NZ_GG662008_1_14

46. ITP:D-glucose 6-phosphotransferase, EC 2.7.1.1, 2.7.1.2
   beta-D-Glucose + ITP → H+ + IDP + beta-D-Glucose 6-phosphate  (cytosol)
   Genes: NZ_GG662014_1_391

47. ATP:D-fructose 6-phosphotransferase, EC 2.7.1.1, 2.7.1.2
   ATP + D-Fructose → H+ + ADP + 6-O-phosphonato-beta-D-fructofuranose  (cytosol)
   Genes: NZ_GG662014_1_391

48. ITP:D-fructose 6-phosphotransferase, EC 2.7.1.1, 2.7.1.2
   ITP + D-Fructose → H+ + IDP + 6-O-phosphonato-beta-D-fructofuranose  (cytosol)
   Genes: NZ_GG662014_1_391

49. dATP:D-glucose 6-phosphotransferase, EC 2.7.1.1, 2.7.1.2
   dATP + ALPHA-D-GLUCOSE → H+ + dADP + 6-O-phosphonato-alpha-D-glucopyranose  (cytosol)
   Genes: NZ_GG662014_1_391

50. dATP:D-glucose 6-phosphotransferase, EC 2.7.1.1, 2.7.1.2
   beta-D-Glucose + dATP → H+ + dADP + beta-D-Glucose 6-phosphate  (cytosol)
   Genes: NZ_GG662014_1_391

51. dATP:D-fructose 6-phosphotransferase, EC 2.7.1.1, 2.7.1.2
   D-Fructose + dATP → H+ + dADP + 6-O-phosphonato-beta-D-fructofuranose  (cytosol)
   Genes: NZ_GG662014_1_391

52. ATP:D-mannose 6-phosphotransferase, EC 2.7.1.1, 2.7.1.2
   ATP + ALPHA-D-MANNOSE → H+ + ADP + D-mannose-6-phosphate  (cytosol)
   Genes: NZ_GG662014_1_391

53. ATP:D-mannose 6-phosphotransferase, EC 2.7.1.1, 2.7.1.2
   ATP + beta-D-Mannose → H+ + ADP + D-mannose-6-phosphate  (cytosol)
   Genes: NZ_GG662014_1_391

54. ITP:D-mannose 6-phosphotransferase, EC 2.7.1.1, 2.7.1.2
   ITP + ALPHA-D-MANNOSE → H+ + IDP + D-mannose-6-phosphate  (cytosol)
   Genes: NZ_GG662014_1_391

55. ITP:D-mannose 6-phosphotransferase, EC 2.7.1.1, 2.7.1.2
   ITP + beta-D-Mannose → H+ + IDP + D-mannose-6-phosphate  (cytosol)
   Genes: NZ_GG662014_1_391

56. dATP:D-mannose 6-phosphotransferase, EC 2.7.1.1, 2.7.1.2
   dATP + ALPHA-D-MANNOSE → H+ + dADP + D-mannose-6-phosphate  (cytosol)
   Genes: NZ_GG662014_1_391

57. dATP:D-mannose 6-phosphotransferase, EC 2.7.1.1, 2.7.1.2
   dATP + beta-D-Mannose → H+ + dADP + D-mannose-6-phosphate  (cytosol)
   Genes: NZ_GG662014_1_391

58. ATP:alpha-D-glucose 6-phosphotransferase, EC 2.7.1.1, 2.7.1.2
   ATP + ALPHA-D-GLUCOSE → H+ + ADP + 6-O-phosphonato-alpha-D-glucopyranose  (cytosol)
   Genes: NZ_GG662014_1_391

59. ATP:D-glucosamine 6-phosphotransferase, EC 2.7.1.1, 2.7.1.2
   ATP + beta-D-Glucosamine → H+ + ADP + D-Glucosamine phosphate  (cytosol)
   Genes: NZ_GG662014_1_391

60. ITP:D-glucosamine 6-phosphotransferase, EC 2.7.1.1, 2.7.1.2
   ITP + beta-D-Glucosamine → H+ + IDP + D-Glucosamine phosphate  (cytosol)
   Genes: NZ_GG662014_1_391

61. dATP:D-glucosamine 6-phosphotransferase, EC 2.7.1.1, 2.7.1.2
   dATP + beta-D-Glucosamine → H+ + D-Glucosamine phosphate + dADP  (cytosol)
   Genes: NZ_GG662014_1_391

62. ATP:D-fructose 6-phosphotransferase, EC 2.7.1.1, 2.7.1.2
   ATP + FRUCTOSE → H+ + ADP + 6-O-phosphonato-beta-D-fructofuranose  (cytosol)
   Genes: NZ_GG662014_1_391